Pathway: Nucleotide metabolism - Neophocaena asiaeorientalis asiaeorientalis (Yangtze finless porpoise)
KEGG pathway nasi01232
Organism: Neophocaena asiaeorientalis asiaeorientalis (Yangtze finless porpoise) (Eukaryotes > Animals > Mammals > Artiodactyla)
Genes are placed on KEGG's reference pathway by orthology. The organism may not use every step.
Class: Pathway map

[Deoxyribonucleotide biosynthesis, ADP/GDP/CDP/UDP => dATP/dGTP/dCTP/dUTP (module M00053, complete in this genome)]
Step 1: ADP => dADP. dADP + Thioredoxin disulfide + H2O <=> Thioredoxin + ADP (R02017, EC 1.17.4.1). Catalysed by ribonucleoside-diphosphate reductase subunit M1: RRM1 (112390769); ribonucleoside-diphosphate reductase subunit M2: RRM2 (112394779), RRM2B (112407339), 112411044.
Step 2: dADP <=> dATP. ATP + dADP <=> ADP + dATP (R01137, EC 2.7.4.6). Catalysed by nucleoside-diphosphate kinase: NME7 (112398036), NME6 (112403792), NME2 (112403989), 112403992, NME4 (112409334); adenylate/nucleoside-diphosphate kinase: AK9 (112406830).
Step 3: New starting compound: GDP => dGDP. dGDP + Thioredoxin disulfide + H2O <=> GDP + Thioredoxin (R02019, EC 1.17.4.1). Catalysed by ribonucleoside-diphosphate reductase subunit M1: RRM1; ribonucleoside-diphosphate reductase subunit M2: RRM2, RRM2B, 112411044.
Step 4: dGDP <=> dGTP. ATP + dGDP <=> ADP + dGTP (R01857, EC 2.7.4.6). Catalysed by nucleoside-diphosphate kinase: NME7, NME6, NME2, 112403992, NME4; adenylate/nucleoside-diphosphate kinase: AK9.
Step 5: New starting compound: CDP => dCDP. dCDP + Thioredoxin disulfide + H2O <=> Thioredoxin + CDP (R02024, EC 1.17.4.1). Catalysed by ribonucleoside-diphosphate reductase subunit M1: RRM1; ribonucleoside-diphosphate reductase subunit M2: RRM2, RRM2B, 112411044.
Step 6: dCDP <=> dCTP. ATP + dCDP <=> ADP + dCTP (R02326, EC 2.7.4.6). Catalysed by nucleoside-diphosphate kinase: NME7, NME6, NME2, 112403992, NME4; adenylate/nucleoside-diphosphate kinase: AK9.
Step 7: New starting compound: UDP <=> dUDP. dUDP + Thioredoxin disulfide + H2O <=> Thioredoxin + UDP (R02018, EC 1.17.4.1). Catalysed by ribonucleoside-diphosphate reductase subunit M1: RRM1; ribonucleoside-diphosphate reductase subunit M2: RRM2, RRM2B, 112411044.
Step 8: dUDP <=> dUTP. ATP + dUDP <=> ADP + dUTP (R02331, EC 2.7.4.6). Catalysed by nucleoside-diphosphate kinase: NME7, NME6, NME2, 112403992, NME4; adenylate/nucleoside-diphosphate kinase: AK9.

[Adenine ribonucleotide degradation, AMP => Urate (module M00958, complete in this genome)]
Step 1: AMP => IMP. AMP + H2O <=> IMP + Ammonia (R00181, EC 3.5.4.6). Catalysed by AMP deaminase: AMPD2 (112397802), AMPD3 (112407601), AMPD1 (112413033).
Step 2: IMP => Inosine. IMP + H2O <=> Inosine + Orthophosphate (R01126, EC 3.1.3.5). Catalysed by 5'-nucleotidase: NT5C2 (112392976), NT5C1A (112395506), NT5DC4 (112399006), NT5C1B (112401516), NT5M (112405400), NT5C (112410515); 5'-nucleotidase: NT5E (112392161).
Step 3: From the substrate of step 1: AMP => Adenosine. AMP + H2O <=> Adenosine + Orthophosphate (R00183, EC 3.1.3.5). Catalysed by 5'-nucleotidase: NT5C2, NT5C1A, NT5DC4, NT5C1B, NT5M, NT5C; 5'-nucleotidase: NT5E.
Step 4: Adenosine => Inosine. Adenosine + H2O <=> Inosine + Ammonia (R01560, EC 3.5.4.4). Catalysed by adenosine deaminase: ADA (112400909); purine-nucleoside/S-methyl-5'-thioadenosine phosphorylase / adenosine deaminase: LACC1 (112406625); adenosine deaminase CECR1: ADA2 (112391747).
Step 5: Inosine <=> Hypoxanthine. Inosine + Orthophosphate <=> Hypoxanthine + alpha-D-Ribose 1-phosphate (R01863, EC 2.4.2.1). Catalysed by purine-nucleoside phosphorylase: PNP (112410603); purine-nucleoside/S-methyl-5'-thioadenosine phosphorylase / adenosine deaminase: LACC1.
Step 6: Hypoxanthine => Xanthine. Hypoxanthine + NAD+ + H2O <=> Xanthine + NADH + H+ (R01768, EC 1.17.1.4). Catalysed by xanthine dehydrogenase/oxidase: XDH (112390560). Alternatively: Hypoxanthine + Oxygen + H2O <=> Xanthine + Hydrogen peroxide (R01769, EC 1.17.3.2). Catalysed by xanthine dehydrogenase/oxidase: XDH.
Step 7: Xanthine => Urate. Xanthine + NAD+ + H2O <=> Urate + NADH + H+ (R02103, EC 1.17.1.4). Catalysed by xanthine dehydrogenase/oxidase: XDH. Alternatively: Xanthine + H2O + Oxygen <=> Urate + Hydrogen peroxide (R02107, EC 1.17.3.2). Catalysed by xanthine dehydrogenase/oxidase: XDH.

[Pyrimidine deoxyribonucleotide biosynthesis, UDP => dTTP (module M00938, complete in this genome)]
Step 1: UDP <=> dUDP. Reaction R02018 (RRM1, RRM2, RRM2B, 112411044), as in step 7 of module M00053.
Step 2: dUDP <=> dUTP. Reaction R02331 (NME7, NME6, NME2, 112403992, NME4, AK9), as in step 8 of module M00053.
Step 3: dUTP => dUMP. dUTP + H2O <=> dUMP + Diphosphate (R02100, EC 3.6.1.23). Catalysed by dUTP diphosphatase: 112395053, DUT (112396515).
Step 4: dUMP => dTMP. dUMP + 5,10-Methylenetetrahydrofolate <=> Dihydrofolate + dTMP (R02101, EC 2.1.1.45). Catalysed by thymidylate synthase: 112393961, TYMS (112408305).
Step 5: dTMP => dTDP. ATP + dTMP <=> ADP + dTDP (R02094, EC 2.7.4.9). Catalysed by dTMP kinase: DTYMK (112408754).
Step 6: dTDP <=> dTTP. ATP + dTDP <=> ADP + dTTP (R02093, EC 2.7.4.6). Catalysed by nucleoside-diphosphate kinase: NME7, NME6, NME2, 112403992, NME4; adenylate/nucleoside-diphosphate kinase: AK9.

[Adenine ribonucleotide biosynthesis, IMP => ADP,ATP (module M00049, complete in this genome)]
Step 1: IMP => N6-(1,2-Dicarboxyethyl)-AMP. GTP + IMP + L-Aspartate <=> GDP + Orthophosphate + N6-(1,2-Dicarboxyethyl)-AMP (R01135, EC 6.3.4.4). Catalysed by adenylosuccinate synthase: ADSS2 (112405879), ADSS1 (112409415).
Step 2: N6-(1,2-Dicarboxyethyl)-AMP => AMP. N6-(1,2-Dicarboxyethyl)-AMP <=> Fumarate + AMP (R01083, EC 4.3.2.2). Catalysed by adenylosuccinate lyase: ADSL (112394687).
Step 3: AMP <=> ADP. ATP + AMP <=> 2 ADP (R00127, EC 2.7.4.3). Catalysed by adenylate kinase: AK5 (112392735), 112400307, AK7 (112409329), AK1 (112411413), AK8 (112411475), AK4 (112412966), AK2 (112413339); adenylate kinase: AK6 (112407046); adenylate/nucleoside-diphosphate kinase: AK9. Alternatively: Nucleoside triphosphate + AMP <=> NDP + ADP (R00333, EC 2.7.4.10). Catalysed by nucleoside-triphosphate--adenylate kinase: AK3 (112392483).
Step 4: ADP <=> ATP. ATP + NDP <=> ADP + Nucleoside triphosphate (R00331, EC 2.7.4.6). Catalysed by nucleoside-diphosphate kinase: NME7, NME6, NME2, 112403992, NME4; adenylate/nucleoside-diphosphate kinase: AK9.

[Guanine ribonucleotide biosynthesis, IMP => GDP,GTP (module M00050, complete in this genome)]
Step 1: IMP => Xanthosine 5'-phosphate. IMP + NAD+ + H2O <=> Xanthosine 5'-phosphate + NADH + H+ (R01130, EC 1.1.1.205). Catalysed by IMP dehydrogenase: 112393216, IMPDH2 (112394688), IMPDH1 (112411862).
Step 2: Xanthosine 5'-phosphate => GMP. ATP + Xanthosine 5'-phosphate + Ammonia <=> AMP + Diphosphate + GMP (R01230, EC 6.3.5.2). Catalysed by GMP synthase (glutamine-hydrolysing): GMPS (112397146). Alternatively: ATP + Xanthosine 5'-phosphate + L-Glutamine + H2O <=> AMP + Diphosphate + GMP + L-Glutamate (R01231, EC 6.3.5.2). Catalysed by GMP synthase (glutamine-hydrolysing): GMPS.
Step 3: GMP <=> GDP. ATP + GMP <=> ADP + GDP (R00332, EC 2.7.4.8). Catalysed by guanylate kinase: GUK1 (112413028).
Step 4: GDP <=> GTP. ATP + GDP <=> ADP + GTP (R00330, EC 2.7.4.6). Catalysed by nucleoside-diphosphate kinase: NME7, NME6, NME2, 112403992, NME4; adenylate/nucleoside-diphosphate kinase: AK9.

[Pyrimidine ribonucleotide biosynthesis, UMP => UDP/UTP,CDP/CTP (module M00052, complete in this genome)]
Step 1: UMP <=> UDP. ATP + UMP <=> ADP + UDP (R00158, EC 2.7.4.14). Catalysed by UMP-CMP kinase: CMPK1 (112395908); UMP-CMP kinase 2, mitochondrial: CMPK2 (112394794).
Step 2: UDP <=> UTP. ATP + UDP <=> ADP + UTP (R00156, EC 2.7.4.6). Catalysed by nucleoside-diphosphate kinase: NME7, NME6, NME2, 112403992, NME4; adenylate/nucleoside-diphosphate kinase: AK9.
Step 3: UTP => CTP. ATP + UTP + Ammonia <=> ADP + Orthophosphate + CTP (R00571, EC 6.3.4.2). Catalysed by CTP synthase: CTPS1 (112395582), CTPS2 (112396531). Alternatively: ATP + UTP + L-Glutamine + H2O <=> ADP + Orthophosphate + CTP + L-Glutamate (R00573, EC 6.3.4.2). Catalysed by CTP synthase: CTPS1, CTPS2.
Step 4: CTP <=> CDP. ATP + CDP <=> ADP + CTP (R00570, EC 2.7.4.6). Catalysed by nucleoside-diphosphate kinase: NME7, NME6, NME2, 112403992, NME4; adenylate/nucleoside-diphosphate kinase: AK9.

[Guanine ribonucleotide degradation, GMP => Urate (module M00959, complete in this genome)]
Step 1: GMP => Guanosine. GMP + H2O <=> Guanosine + Orthophosphate (R01227, EC 3.1.3.5). Catalysed by 5'-nucleotidase: NT5C2, NT5C1A, NT5DC4, NT5C1B, NT5M, NT5C; 5'-nucleotidase: NT5E.
Step 2: Guanosine <=> Guanine. Guanosine + Orthophosphate <=> Guanine + alpha-D-Ribose 1-phosphate (R02147, EC 2.4.2.1). Catalysed by purine-nucleoside phosphorylase: PNP; purine-nucleoside/S-methyl-5'-thioadenosine phosphorylase / adenosine deaminase: LACC1.
Step 3: Guanine => Xanthine. Guanine + H2O <=> Xanthine + Ammonia (R01676, EC 3.5.4.3). Catalysed by guanine deaminase: GDA (112395608).
Step 4: Xanthine => Urate. Reaction R02103 (XDH), as in step 7 of module M00958. Alternatively: Reaction R02107 (XDH), as in step 7 of module M00958.

[Further reactions]
  ADP => AMP. ADP + H2O <=> AMP + Orthophosphate (R00122, EC 3.6.1.5). Catalysed by apyrase: ENTPD1 (112403285), ENTPD3 (112405625), ENTPD8 (112411509).
  Adenine <=> AMP. AMP + Diphosphate <=> Adenine + 5-Phospho-alpha-D-ribose 1-diphosphate (R00190, EC 2.4.2.7). Catalysed by adenine phosphoribosyltransferase: APRT (112393360).
  Hypoxanthine => IMP. IMP + Diphosphate <=> Hypoxanthine + 5-Phospho-alpha-D-ribose 1-diphosphate (R01132, EC 2.4.2.8). Catalysed by hypoxanthine phosphoribosyltransferase: 112399556, HPRT1 (112400697), 112408243.
  GDP => GMP. GDP + H2O <=> GMP + Orthophosphate (R00328, EC 3.6.1.5, 3.6.1.6). Catalysed by apyrase: ENTPD1, ENTPD3, ENTPD8; ectonucleoside triphosphate diphosphohydrolase 5/6: ENTPD5 (112394930), ENTPD6 (112404653); soluble calcium-activated nucleotidase 1: CANT1 (112410367); ectonucleoside triphosphate diphosphohydrolase 4: ENTPD4 (112401438).
  GMP => IMP. IMP + Ammonia + NADP+ <=> GMP + NADPH + H+ (R01134, EC 1.7.1.7). Catalysed by GMP reductase: GMPR2 (112405001), GMPR (112412490).
  Deoxyguanosine => dGMP. ATP + Deoxyguanosine <=> ADP + dGMP (R01967, EC 2.7.1.113). Catalysed by deoxycitidine/deoxyadenosine/deoxyguanosine kinase: DCK (112405694); deoxyguanosine kinase: DGUOK (112413646).
  dGMP => Deoxyguanosine. dGMP + H2O <=> Deoxyguanosine + Orthophosphate (R01968, EC 3.1.3.5, 3.1.3.89). Catalysed by 5'-nucleotidase: NT5C2, NT5C1A, NT5DC4, NT5C1B, NT5M, NT5C; 5'-deoxynucleotidase: HDDC2 (112409127); 5'-nucleotidase: NT5E.
  Deoxyguanosine <=> Guanine. Deoxyguanosine + Orthophosphate <=> Guanine + 2-Deoxy-D-ribose 1-phosphate (R01969, EC 2.4.2.1). Catalysed by purine-nucleoside phosphorylase: PNP.
  Guanine => GMP. GMP + Diphosphate <=> Guanine + 5-Phospho-alpha-D-ribose 1-diphosphate (R01229, EC 2.4.2.8). Catalysed by hypoxanthine phosphoribosyltransferase: 112399556, HPRT1, 112408243.
  dGMP <=> dGDP. ATP + dGMP <=> ADP + dGDP (R02090, EC 2.7.4.8). Catalysed by guanylate kinase: GUK1.
  CDP => CMP. CDP + H2O <=> CMP + Orthophosphate (R00514, EC 3.6.1.5). Catalysed by apyrase: ENTPD1, ENTPD3, ENTPD8.
  UMP => Uridine. UMP + H2O <=> Uridine + Orthophosphate (R00963, EC 3.1.3.5). Catalysed by 5'-nucleotidase: NT5C2, NT5C1A, NT5DC4, NT5C1B, NT5M, NT5C; 5'-nucleotidase: NT5E.
  Uridine => UMP. ATP + Uridine <=> ADP + UMP (R00964, EC 2.7.1.48). Catalysed by uridine kinase: UCKL1 (112402940), UCK1 (112411205), UCK2 (112412136).
  Uridine => UMP. GTP + Uridine <=> GDP + UMP (R00968, EC 2.7.1.48). Catalysed by uridine kinase: UCKL1, UCK1, UCK2.
  Uridine <=> Uracil. Uridine + Orthophosphate <=> Uracil + alpha-D-Ribose 1-phosphate (R01876, EC 2.4.2.3). Catalysed by uridine phosphorylase: UPP2 (112393641), UPP1 (112412700).
  CMP => Cytidine. CMP + H2O <=> Cytidine + Orthophosphate (R00511, EC 3.1.3.5, 3.1.3.91). Catalysed by 5'-nucleotidase: NT5C2, NT5C1A, NT5DC4, NT5C1B, NT5M, NT5C; 5'-nucleotidase: NT5E; 7-methylguanosine nucleotidase: NT5C3A (112393563), NT5C3B (112400463).
  Cytidine => CMP. ATP + Cytidine <=> ADP + CMP (R00513, EC 2.7.1.48). Catalysed by uridine kinase: UCKL1, UCK1, UCK2.
  CMP <=> CDP. ATP + CMP <=> ADP + CDP (R00512, EC 2.7.4.14). Catalysed by UMP-CMP kinase: CMPK1; UMP-CMP kinase 2, mitochondrial: CMPK2.
  Cytidine => CMP. GTP + Cytidine <=> GDP + CMP (R00517, EC 2.7.1.48). Catalysed by uridine kinase: UCKL1, UCK1, UCK2.
  Cytidine => Uridine. Cytidine + H2O <=> Uridine + Ammonia (R01878, EC 3.5.4.5). Catalysed by cytidine deaminase: CDA (112402764).
  dCTP => dCMP. dCTP + H2O <=> dCMP + Diphosphate (R01668, EC 3.6.1.12). Catalysed by dCTP diphosphatase: DCTPP1 (112399372).
  dCMP => dUMP. dCMP + H2O <=> dUMP + Ammonia (R01663, EC 3.5.4.12). Catalysed by dCMP deaminase: 112401352, 112410341.
  dUMP => dUDP. ATP + dUMP <=> ADP + dUDP (R02098, EC 2.7.4.9). Catalysed by dTMP kinase: DTYMK.
  dUMP => Deoxyuridine. dUMP + H2O <=> Deoxyuridine + Orthophosphate (R02102, EC 3.1.3.5, 3.1.3.89). Catalysed by 5'-nucleotidase: NT5C2, NT5C1A, NT5DC4, NT5C1B, NT5M, NT5C; 5'-deoxynucleotidase: HDDC2; 5'-nucleotidase: NT5E.
  Deoxyuridine => dUMP. ATP + Deoxyuridine <=> ADP + dUMP (R02099, EC 2.7.1.21). Catalysed by thymidine kinase: TK2 (112391323), TK1 (112410333).
  dCMP => Deoxycytidine. dCMP + H2O <=> Deoxycytidine + Orthophosphate (R01664, EC 3.1.3.5, 3.1.3.89). Catalysed by 5'-nucleotidase: NT5C2, NT5C1A, NT5DC4, NT5C1B, NT5M, NT5C; 5'-deoxynucleotidase: HDDC2; 5'-nucleotidase: NT5E.
  Deoxycytidine => dCMP. ATP + Deoxycytidine <=> ADP + dCMP (R01666, EC 2.7.1.74). Catalysed by deoxycitidine/deoxyadenosine/deoxyguanosine kinase: DCK.
  dCMP <=> dCDP. ATP + dCMP <=> ADP + dCDP (R01665, EC 2.7.4.14). Catalysed by UMP-CMP kinase: CMPK1; UMP-CMP kinase 2, mitochondrial: CMPK2.
  Deoxycytidine => Deoxyuridine. Deoxycytidine + H2O <=> Deoxyuridine + Ammonia (R02485, EC 3.5.4.5). Catalysed by cytidine deaminase: CDA.
  dTMP => Thymidine. dTMP + H2O <=> Thymidine + Orthophosphate (R01569, EC 3.1.3.5, 3.1.3.89). Catalysed by 5'-nucleotidase: NT5C2, NT5C1A, NT5DC4, NT5C1B, NT5M, NT5C; 5'-deoxynucleotidase: HDDC2; 5'-nucleotidase: NT5E.
  Thymidine => dTMP. ATP + Thymidine <=> ADP + dTMP (R01567, EC 2.7.1.21). Catalysed by thymidine kinase: TK2, TK1.
  dTDP => dTMP. dTDP + H2O <=> dTMP + Orthophosphate (R02092, EC 3.6.1.5). Catalysed by apyrase: ENTPD1, ENTPD3, ENTPD8.
  dTTP => dTDP. dTTP + H2O <=> dTDP + Orthophosphate (R02095, EC 3.6.1.5). Catalysed by apyrase: ENTPD1, ENTPD3, ENTPD8.
  dTTP => dTMP. dTTP + H2O <=> dTMP + Diphosphate (R11323, EC 3.6.1.9, 3.6.1.-). Catalysed by ectonucleotide pyrophosphatase/phosphodiesterase family member 1/3: ENPP1 (112409096), ENPP3 (112409136); putative bifunctional nucleoside triphosphate pyrophosphatase / methyltransferase: ASMTL (112415224).
  Adenosine <=> AMP. ATP + Adenosine <=> ADP + AMP (R00185, EC 2.7.1.20). Catalysed by adenosine kinase: ADK (112397041).
  Adenosine <=> Adenine. Adenosine + Orthophosphate <=> Adenine + alpha-D-Ribose 1-phosphate (R01561, EC 2.4.2.1). Catalysed by purine-nucleoside phosphorylase: PNP; purine-nucleoside/S-methyl-5'-thioadenosine phosphorylase / adenosine deaminase: LACC1.
  Xanthine => Xanthosine 5'-phosphate. Xanthosine 5'-phosphate + Diphosphate <=> Xanthine + 5-Phospho-alpha-D-ribose 1-diphosphate (R02142, EC 2.4.2.8). Catalysed by hypoxanthine phosphoribosyltransferase: 112399556, HPRT1, 112408243.
  Xanthosine 5'-phosphate => Xanthosine. Xanthosine 5'-phosphate + H2O <=> Xanthosine + Orthophosphate (R02719, EC 3.1.3.5). Catalysed by 5'-nucleotidase: NT5C2, NT5C1A, NT5DC4, NT5C1B, NT5M, NT5C; 5'-nucleotidase: NT5E.
  Xanthosine <=> Xanthine. Xanthosine + Orthophosphate <=> Xanthine + alpha-D-Ribose 1-phosphate (R02297, EC 2.4.2.1). Catalysed by purine-nucleoside phosphorylase: PNP.
  ATP => ADP. ATP + H2O <=> ADP + Orthophosphate (R00086, EC 3.6.1.15, 3.6.1.5, 3.6.1.-). Catalysed by adenosinetriphosphatase: ENTPD2 (112411189); apyrase: ENTPD1, ENTPD3, ENTPD8; nucleoside-triphosphatase: NTPCR (112395103).
  ATP => AMP. ATP + H2O <=> AMP + Diphosphate (R00087, EC 3.6.1.9). Catalysed by ectonucleotide pyrophosphatase/phosphodiesterase family member 1/3: ENPP1, ENPP3.
  GTP => GDP. GTP + H2O <=> GDP + Orthophosphate (R00335, EC 3.6.1.5). Catalysed by apyrase: ENTPD1, ENTPD3, ENTPD8.
  GTP => GMP. GTP + H2O <=> GMP + Diphosphate (R00426, EC 3.6.1.9). Catalysed by ectonucleotide pyrophosphatase/phosphodiesterase family member 1/3: ENPP1, ENPP3.
  UTP => UDP. UTP + H2O <=> UDP + Orthophosphate (R00159, EC 3.6.1.5). Catalysed by apyrase: ENTPD1, ENTPD3, ENTPD8.
  UTP => UMP. UTP + H2O <=> UMP + Diphosphate (R00662, EC 3.6.1.9, 3.6.1.-). Catalysed by ectonucleotide pyrophosphatase/phosphodiesterase family member 1/3: ENPP1, ENPP3; putative bifunctional nucleoside triphosphate pyrophosphatase / methyltransferase: ASMTL.
  CTP => CMP. CTP + H2O <=> CMP + Diphosphate (R00515, EC 3.6.1.9, 3.6.1.-). Catalysed by ectonucleotide pyrophosphatase/phosphodiesterase family member 1/3: ENPP1, ENPP3; putative bifunctional nucleoside triphosphate pyrophosphatase / methyltransferase: ASMTL.
  CTP => CDP. CTP + H2O <=> CDP + Orthophosphate (R00569, EC 3.6.1.5). Catalysed by apyrase: ENTPD1, ENTPD3, ENTPD8.
  XTP => Xanthosine 5'-phosphate. XTP + H2O <=> Xanthosine 5'-phosphate + Diphosphate (R02720, EC 3.6.1.66). Catalysed by XTP/dITP diphosphohydrolase: ITPA (112398441).
  dIDP <=> dITP. ATP + dIDP <=> ADP + dITP (R03530, EC 2.7.4.6). Catalysed by nucleoside-diphosphate kinase: NME7, NME6, NME2, 112403992, NME4; adenylate/nucleoside-diphosphate kinase: AK9.
  dITP => 2'-Deoxyinosine 5'-phosphate. dITP + H2O <=> 2'-Deoxyinosine 5'-phosphate + Diphosphate (R03531, EC 3.6.1.66). Catalysed by XTP/dITP diphosphohydrolase: ITPA.
  2'-Deoxyinosine 5'-phosphate => Deoxyinosine. 2'-Deoxyinosine 5'-phosphate + H2O <=> Deoxyinosine + Orthophosphate (R12958, EC 3.1.3.5, 3.1.3.89). Catalysed by 5'-nucleotidase: NT5C2, NT5C1A, NT5DC4, NT5C1B, NT5M, NT5C; 5'-deoxynucleotidase: HDDC2; 5'-nucleotidase: NT5E.
  Deoxyinosine <=> Hypoxanthine. Deoxyinosine + Orthophosphate <=> Hypoxanthine + 2-Deoxy-D-ribose 1-phosphate (R02748, EC 2.4.2.1). Catalysed by purine-nucleoside phosphorylase: PNP.
  dIDP => 2'-Deoxyinosine 5'-phosphate. dIDP + H2O <=> 2'-Deoxyinosine 5'-phosphate + Orthophosphate (R10235, EC 3.6.1.64). Catalysed by U8 snoRNA-decapping enzyme: NUDT16 (112392731).
  ITP => IDP. ITP + H2O <=> IDP + Orthophosphate (R00719, EC 3.6.1.5). Catalysed by apyrase: ENTPD1, ENTPD3, ENTPD8.
  IDP <=> ITP. ATP + IDP <=> ADP + ITP (R00722, EC 2.7.4.6). Catalysed by nucleoside-diphosphate kinase: NME7, NME6, NME2, 112403992, NME4; adenylate/nucleoside-diphosphate kinase: AK9.
  IDP => IMP. IDP + H2O <=> IMP + Orthophosphate (R00961, EC 3.6.1.5, 3.6.1.6, 3.6.1.64). Catalysed by apyrase: ENTPD1, ENTPD3, ENTPD8; ectonucleoside triphosphate diphosphohydrolase 5/6: ENTPD5, ENTPD6; soluble calcium-activated nucleotidase 1: CANT1; ectonucleoside triphosphate diphosphohydrolase 4: ENTPD4; U8 snoRNA-decapping enzyme: NUDT16.
  dAMP <=> dADP. ATP + dAMP <=> ADP + dADP (R01547, EC 2.7.4.3). Catalysed by adenylate kinase: AK5, 112400307, AK7, AK1, AK8, AK4, AK2; adenylate kinase: AK6; adenylate/nucleoside-diphosphate kinase: AK9.
  dAMP => Deoxyadenosine. dAMP + H2O <=> Deoxyadenosine + Orthophosphate (R02088, EC 3.1.3.5, 3.1.3.89). Catalysed by 5'-nucleotidase: NT5C2, NT5C1A, NT5DC4, NT5C1B, NT5M, NT5C; 5'-deoxynucleotidase: HDDC2; 5'-nucleotidase: NT5E.
  Deoxyadenosine => dAMP. ATP + Deoxyadenosine <=> ADP + dAMP (R02089, EC 2.7.1.76). Catalysed by deoxycitidine/deoxyadenosine/deoxyguanosine kinase: DCK.
  Deoxyadenosine => Deoxyinosine. Deoxyadenosine + H2O <=> Deoxyinosine + Ammonia (R02556, EC 3.5.4.4). Catalysed by adenosine deaminase: ADA; adenosine deaminase CECR1: ADA2.
  Deoxyadenosine <=> Adenine. Deoxyadenosine + Orthophosphate <=> Adenine + 2-Deoxy-D-ribose 1-phosphate (R02557, EC 2.4.2.1). Catalysed by purine-nucleoside phosphorylase: PNP.

[Modules complete in this genome]
  Adenine ribonucleotide biosynthesis, IMP => ADP,ATP (M00049)
  Guanine ribonucleotide biosynthesis, IMP => GDP,GTP (M00050)
  Pyrimidine ribonucleotide biosynthesis, UMP => UDP/UTP,CDP/CTP (M00052)
  Deoxyribonucleotide biosynthesis, ADP/GDP/CDP/UDP => dATP/dGTP/dCTP/dUTP (M00053)
  Pyrimidine deoxyribonucleotide biosynthesis, UDP => dTTP (M00938)
  Guanine ribonucleotide degradation, GMP => Urate (M00959)
  Adenine ribonucleotide degradation, AMP => Urate (M00958)
